One subsystem of SRR9220304.asm1 (Gibbons-Lab/2021_microbiome_course_data), a genome-scale metabolic model of an organism or community that the file does not name: 4 reactions and 3 genes.
The model file names no subsystems; reactions are grouped by the subsystem or pathway that their identifiers have in BiGG, VMH, KEGG or MetaCyc, so a group may be only a fragment of its pathway.

1. DCTP deaminase, EC 3.5.4.13
   CTP + H2O + H+ => Ammonium + UTP  (cytosol)
   Genes: k141_14_2

2. RNTR4_2
   Reduced FMN + UTP => DUTP + FMN C17H19N4O9P + H2O  (cytosol)
   Genes: k141_29_10

3. Pyruvate kinase(5), EC 2.7.1.40
   H+ + IDP + Phosphoenolpyruvate => ITP + Pyruvate  (cytosol)
   Genes: k141_34_12

4. RNTR3_2
   CTP + Reduced FMN => DCTP + FMN C17H19N4O9P + H2O  (cytosol)
   Genes: k141_29_10

Subsystem: Pyrimidine metabolism